One subsystem of E. coli iJR904 (bioasp/meneco-pp), a genome-scale metabolic model of an organism or community that the file does not name: 15 reactions.
The model file names no subsystems; reactions are grouped by the subsystem or pathway that their identifiers have in BiGG, VMH, KEGG or MetaCyc, so a group may be only a fragment of its pathway.

reaction | equation | compartment | EC | gene rule | PMID
Dihydroxy-acid dehydratase (2,3-dihydroxy-3-methylbutanoate) | (R)-2,3-Dihydroxy-3-methylbutanoate => H2O + 3-Methyl-2-oxobutanoate | cytosol | 4.2.1.9 | - | -
2-isopropylmalate synthase | 3-Methyl-2-oxobutanoate + Acetyl-CoA + H2O => H+ + 3-Carboxy-3-hydroxy-4-methylpentanoate + Coenzyme A | cytosol | 2.3.3.13 | - | -
2-isopropylmalate hydratase | 2-Isopropylmaleate + H2O <=> 3-Carboxy-3-hydroxy-4-methylpentanoate | cytosol | 4.2.1.33 | - | -
Valine transaminase | 2-Oxoglutarate + val-L <=> glu-L + 3-Methyl-2-oxobutanoate | cytosol | 2.6.1.42, 2.6.1.6 | - | -
Valine-pyruvate aminotransferase | 3-Methyl-2-oxobutanoate + ala-L <=> Pyruvate + val-L | cytosol | 2.6.1.66 | - | -
Acetolactate synthase | H+ + 2 Pyruvate => CO2 + (S)-2-Acetolactate | cytosol | 2.2.1.6 | - | -
Ketol-acid reductoisomerase (2,3-dihydroxy-3-methylbutanoate) | (R)-2,3-Dihydroxy-3-methylbutanoate + Nicotinamide adenine dinucleotide phosphate <=> H+ + Nicotinamide adenine dinucleotide phosphate - reduced + (S)-2-Acetolactate | cytosol | 1.1.1.383, 1.1.1.86 | - | -
Isoleucine transaminase | 2-Oxoglutarate + ile-L <=> glu-L + (S)-3-Methyl-2-oxopentanoate | cytosol | 2.6.1.42 | - | -
Leucine transaminase (irreversible) | 4-Methyl-2-oxopentanoate + glu-L => leu-L + 2-Oxoglutarate | cytosol | 2.6.1.42, 2.6.1.6, 2.6.1.67 | - | -
3-isopropylmalate dehydrogenase | 3-Carboxy-2-hydroxy-4-methylpentanoate + Nicotinamide adenine dinucleotide => H+ + 3-Carboxy-4-methyl-2-oxopentanoate + Nicotinamide adenine dinucleotide - reduced | cytosol | 1.1.1.85 | - | -
2-Oxo-4-methyl-3-carboxypentanoate decarboxylation | 3-Carboxy-4-methyl-2-oxopentanoate + H+ => CO2 + 4-Methyl-2-oxopentanoate | cytosol | 1.1.1.85 | - | -
3-isopropylmalate dehydratase | 3-Carboxy-2-hydroxy-4-methylpentanoate <=> 2-Isopropylmaleate + H2O | cytosol | 4.2.1.33 | - | -
Ketol-acid reductoisomerase (2-Acetolactate) | (S)-2-Aceto-2-hydroxybutanoate + H+ + Nicotinamide adenine dinucleotide phosphate - reduced <=> Nicotinamide adenine dinucleotide phosphate + (R)-2,3-Dihydroxy-3-methylpentanoate | cytosol | 1.1.1.86 | - | -
Dihydroxy-acid dehydratase (2,3-dihydroxy-3-methylpentanoate) | (R)-2,3-Dihydroxy-3-methylpentanoate => H2O + (S)-3-Methyl-2-oxopentanoate | cytosol | 4.2.1.9 | - | -
L-threonine deaminase | thr-L => Ammonium + 2-Oxobutanoate | cytosol | 4.3.1.19 | - | -

Subsystem: Valine, leucine, and isoleucine metabolism